Glutamate metabolism in Burkholderia gladioli
Subsystem of Burkholderia.gladioli_12_model (LanCong07/maize), a genome-scale metabolic model of Burkholderia gladioli. It holds 3 reactions and 2 genes.
The model file names no subsystems; reactions are grouped by the subsystem or pathway that their identifiers have in BiGG, VMH, KEGG or MetaCyc, so a group may be only a fragment of its pathway.

1. Glutamine synthetase (GLNS), EC 6.3.1.2
   ATP + L-Glutamate + Ammonium => ADP + L-Glutamine + H+ + Phosphate  (cytosol)
   Genes: bin2_SPAdes_re_assembly_contigs_fa_60

2. Glutamate synthase  NADH2 (GLUSx), EC 1.4.1.14
   2-Oxoglutarate + L-Glutamine + H+ + NADH => 2 L-Glutamate + NAD+  (cytosol)
   Genes: bin2_SPAdes_re_assembly_contigs_fa_27

3. Glutamate synthase (NADPH) (GLUSy), EC 1.4.1.13
   2-Oxoglutarate + L-Glutamine + H+ + NADPH => 2 L-Glutamate + NADP+  (cytosol)
   Genes: bin2_SPAdes_re_assembly_contigs_fa_27